Cardiolipin Biosynthesis CL(i-13:0/i-13:0/a-25:0/i-16:0) (SMP0057306, PW058227)

Organism: Homo sapiens
Category: Metabolite Pathway / Disease

Description:
Cardiolipin (CL) is an important component of the inner mitochondrial membrane where it constitutes about 20% of the total lipid composition. It is essential for the optimal function of numerous enzymes that are involved in mitochondrial energy metabolism. (Wikipedia) Cardiolipin biosynthesis occurs mainly in the mitochondria, but there also exists an alternative synthesis route for CDP-diacylglycerol that takes place in the endoplasmic reticulum. This second route may supplement this pathway. All membrane-localized enzymes are coloured dark green in the image. First, dihydroxyacetone phosphate (or glycerone phosphate) from glycolysis is used by the cytosolic enzyme glycerol-3-phosphate dehydrogenase [NAD(+)] to synthesize sn-glycerol 3-phosphate. Second, the mitochondrial outer membrane enzyme glycerol-3-phosphate acyltransferase esterifies an acyl-group to the sn-1 position of sn-glycerol 3-phosphate to form 1-acyl-sn-glycerol 3-phosphate (lysophosphatidic acid or LPA). Third, the enzyme 1-acyl-sn-glycerol-3-phosphate acyltransferase converts LPA into phosphatidic acid (PA or 1,2-diacyl-sn-glycerol 3-phosphate) by esterifying an acyl-group to the sn-2 position of the glycerol backbone. PA is then transferred to the inner mitochondrial membrane to continue cardiolipin synthesis. Fourth, magnesium-dependent phosphatidate cytidylyltransferase catalyzes the conversion of PA into CDP-diacylglycerol. Fifth, CDP-diacylglycerol--glycerol-3-phosphate 3-phosphatidyltransferase synthesizes phosphatidylglycerophosphate (PGP). Sixth, phosphatidylglycerophosphatase and protein-tyrosine phosphatase dephosphorylates PGP to form phosphatidylglycerol (PG). Last, cardiolipin synthase catalyzes the synthesis of cardiolipin by transferring a phosphatidyl group from a second CDP-diacylglycerol to PG. It requires a divalent metal cation cofactor. Newly synthesized cardiolipins undergo remodeling, a process carried out by the enzyme tafazzin. A mutated tafazzin gene disrupts this post-synthetic remodeling and causes Barth syndrome (BTHS), an X-linked human disease (PMID: 16973164). BTHS patients seem to lack acyl specificity and consequently, many potential cardiolipin species can exist (PMID: 16226238).

Proteins:
Phosphatidate cytidylyltransferase 2 (CDS2, O95674); Cardiolipin synthase (CRLS1, Q9UJA2); CDP-diacylglycerol--glycerol-3-phosphate 3-phosphatidyltransferase, mitochondrial (PGS1, Q32NB8); Glycerol-3-phosphate acyltransferase 1, mitochondrial (GPAM, Q9HCL2); Glycerol-3-phosphate dehydrogenase [NAD(+)], cytoplasmic (GPD1, P21695); Phosphatidylglycerophosphatase and protein-tyrosine phosphatase 1 (PTPMT1, Q8WUK0); 1-acyl-sn-glycerol-3-phosphate acyltransferase epsilon (AGPAT5, Q9NUQ2)

Metabolites:
CDP-DG(a-25:0/i-16:0); CDP-DG(i-13:0/i-13:0); CL(i-13:0/i-13:0/a-25:0/i-16:0); Coenzyme A; Cytidine monophosphate; Cytidine triphosphate; Dihydroxyacetone phosphate; Glycerol 3-phosphate; Hydrogen Ion; Isotridecanoyl-CoA; LPA(i-13:0/0:0); NAD; NADH; PA(i-13:0/i-13:0); PG(i-13:0/i-13:0); PGP(i-13:0/i-13:0); Phosphate; Pyrophosphate; Water

Steps:
1. NADH + Dihydroxyacetone phosphate + Hydrogen Ion => NAD + Glycerol 3-phosphate; enzyme: Glycerol-3-phosphate dehydrogenase [NAD(+)], cytoplasmic (GPD1)
2. Isotridecanoyl-CoA + Glycerol 3-phosphate => Coenzyme A + LPA(i-13:0/0:0); enzyme: Glycerol-3-phosphate acyltransferase 1, mitochondrial (GPAM)
3. LPA(i-13:0/0:0) + Isotridecanoyl-CoA => Coenzyme A + PA(i-13:0/i-13:0); enzyme: 1-acyl-sn-glycerol-3-phosphate acyltransferase epsilon (AGPAT5)
4. Cytidine triphosphate + PA(i-13:0/i-13:0) => CDP-DG(i-13:0/i-13:0) + Pyrophosphate; enzyme: Phosphatidate cytidylyltransferase 2 (CDS2); EC 2.7.7.41
5. CDP-DG(i-13:0/i-13:0) + Glycerol 3-phosphate => Cytidine monophosphate + PGP(i-13:0/i-13:0); enzyme: CDP-diacylglycerol--glycerol-3-phosphate 3-phosphatidyltransferase, mitochondrial (PGS1); EC 2.7.8.5
6. Water + PGP(i-13:0/i-13:0) => Phosphate + PG(i-13:0/i-13:0); enzyme: Phosphatidylglycerophosphatase and protein-tyrosine phosphatase 1 (PTPMT1)
7. CDP-DG(a-25:0/i-16:0) + PG(i-13:0/i-13:0) => Cytidine monophosphate + CL(i-13:0/i-13:0/a-25:0/i-16:0); enzyme: Cardiolipin synthase (CRLS1)

Linked pathways:
Glycolysis via Dihydroxyacetone phosphate

References:
PMID 16678169, PMID 21173190, PMID 22409430, PMID 18238778, PMID 16460752, PMID 24549054, PMID 7772607, PMID 14702039, PMID 17974005